One subsystem of MIT1002_union_SEED_model (C-CoMP-STC/GEM-mit1002), a genome-scale metabolic model of Alteromonas macleodii: 5 reactions and 4 genes.
The model file names no subsystems; reactions are grouped by the subsystem or pathway that their identifiers have in BiGG, VMH, KEGG or MetaCyc, so a group may be only a fragment of its pathway.

reaction | equation | compartment | EC | gene rule | PMID
S-adenosyl-L-methionine:(S)-coclaurine-N-methyltransferase | S-Adenosyl-L-methionine + (S)-Coclaurine ⇌ S-Adenosyl-homocysteine + H+ + (S)-N-Methylcoclaurine | cytosol_0 | 2.1.1.115, 2.1.1.140 | MIT1002_00360 or MIT1002_04022 | -
(S)-Tetrahydrocolumbamine:oxigen oxidoreductase | 2 O2 + H+ + Isocorypalmine → 2 H2O2 + Columbamine | cytosol_0 | 1.3.3.8 | MIT1002_02035 | -
reticuline NADP plus oxidoreductase | NADPH + 1,2-Dehydroreticuline ⇌ NADP + (R)-Reticuline | cytosol_0 | 1.5.1.27 | MIT1002_01742 | -
tetrahydropalmatine:oxygen oxidoreductase | 2 O2 + H+ + Tetrahydropalmatine → 2 H2O2 + Palmatine | cytosol_0 | 1.3.3.8 | MIT1002_02035 | -
(S)-Tetrahydroberberine:oxigen oxidoreductase | 2 O2 + H+ + (S)-Canadine → 2 H2O2 + Berberine | cytosol_0 | 1.3.3.8 | MIT1002_02035 | -

Genes: MIT1002_00360, MIT1002_04022, MIT1002_02035, MIT1002_01742

Subsystem: Isoquinoline alkaloid biosynthesis